AGORA 1.03 Brevundimonas diminuta 470-4: Tryptophan metabolism
Organism: Brevundimonas diminuta 470-4
14 reactions and 16 genes.

1. 5-Hydroxy-L-Tryptophan Decarboxy-Lyase (5HLTDL), EC 4.1.1.28
   5-hydroxy-L-tryptophan + proton -> carbon dioxide + serotonin(1+)  (cytosol)
   Genes: g.29103.CDS.2126

2. 5-Hydroxykynurenamine Decarboxy-Lyase (5HXKYNDCL), EC 4.1.1.28
   5-hydroxykynurenine + proton -> 5-Hydroxykynurenamine + carbon dioxide  (cytosol)
   Genes: g.29103.CDS.2126

3. Acetyl Coenzyme A C-Acetyltransferase (ACACT1r), EC 2.3.1.9
   2 Acetyl-CoA <-> Acetoacetyl-CoA + Coenzyme A  (cytosol)
   Genes: (g.29103.CDS.2339 or g.29103.CDS.2384 or g.29103.CDS.1469 or g.29103.CDS.1370 or g.29103.CDS.1106) or (g.29103.CDS.2339 or g.29103.CDS.2384 or g.29103.CDS.2967 or g.29103.CDS.1106 or g.29103.CDS.1469)

4. anthranilate synthase (ANS), EC 4.1.3.27
   chorismate + L-glutamine -> anthranilate + L-glutamate(1-) + proton + pyruvate  (cytosol)
   Genes: 1035191.3.peg.1133 or 1035191.3.peg.1135

5. anthranilate phosphoribosyltransferase (ANPRT), EC 2.4.2.18
   anthranilate + 5-Phospho-alpha-D-ribose 1-diphosphate -> Diphosphate + N-(5-Phospho-D-ribosyl)anthranilate  (cytosol)
   Genes: 1035191.3.peg.1132

6. phosphoribosylanthranilate isomerase (PRAI), EC 5.3.1.24
   N-(5-Phospho-D-ribosyl)anthranilate <-> 1-(2-Carboxyphenylamino)-1-deoxy-D-ribulose 5-phosphate  (cytosol)
   Genes: 1035191.3.peg.2574

7. indole-3-glycerol-phosphate synthase (IGPS), EC 4.1.1.48
   1-(2-Carboxyphenylamino)-1-deoxy-D-ribulose 5-phosphate + proton -> C-(3-Indolyl)-glycerol 3-phosphate + carbon dioxide + Water  (cytosol)
   Genes: 1035191.3.peg.1131

8. tryptophan synthase (indoleglycerol phosphate) (TRPS1), EC 4.2.1.20
   C-(3-Indolyl)-glycerol 3-phosphate + L-serine -> Glyceraldehyde 3-phosphate + Water + L-tryptophan  (cytosol)
   Genes: 1035191.3.peg.2575 or 1035191.3.peg.2577

9. L-Tryptophan Decarboxy-Lyase (LTDCL), EC 4.1.1.28
   proton + L-tryptophan -> carbon dioxide + tryptaminium  (cytosol)
   Genes: g.29103.CDS.2126

10. L-Tryptophan:Oxygen 2, 3-Oxidoreductase (Decyclizing) (TRPO2), EC 1.13.11.11, 1.13.11.52
   O2 + L-tryptophan -> N-formyl-L-kynurenine  (cytosol)
   Genes: g.29103.CDS.1427 or g.29103.CDS.1427

11. tryptophan transaminase (TRPTA), EC 2.6.1.27
   2-Oxoglutarate + L-tryptophan <-> L-glutamate(1-) + Indolepyruvate  (cytosol)
   Genes: 1035191.3.peg.2351

12. tryptophan synthase (indoleglycerol phosphate) (TRPS3), EC 4.1.2.8, 4.2.1.20
   C-(3-Indolyl)-glycerol 3-phosphate -> Glyceraldehyde 3-phosphate + Indole  (cytosol)
   Genes: 1035191.3.peg.2575 or 1035191.3.peg.2577

13. tryptophan synthase (indole) (TRPS2), EC 4.2.1.122, 4.2.1.20
   Indole + L-serine -> Water + L-tryptophan  (cytosol)
   Genes: 1035191.3.peg.2575 or 1035191.3.peg.2577

14. anthranilate synthase 2 (ANS2), EC 4.1.3.27
   chorismate + Ammonium -> anthranilate + Water + proton + pyruvate  (cytosol)
   Genes: 1035191.3.peg.1133 or 1035191.3.peg.1135